gapfilled_cpd15540_c0 (C-CoMP-STC/GEM-mit1002): Galactose metabolism
Organism: an organism or community that the file does not name
15 reactions and 6 genes.
The model file names no subsystems; reactions are grouped by the subsystem or pathway that their identifiers have in BiGG, VMH, KEGG or MetaCyc, so a group may be only a fragment of its pathway.

1. ATP:D-tagatose-6-phosphate 1-phosphotransferase (rxn02314_c0), EC 2.7.1.11, 2.7.1.144, 2.7.1.56
   ATP + D-Tagatose 6-phosphate => ADP + H+ + D-Tagatose 1,6-biphosphate  (cytosol)
   Genes: 1912

2. UDPglucose 4-epimerase (rxn00214_c0), EC 5.1.3.2
   UDP-glucose <=> UDP-galactose  (cytosol)
   Genes: 946

3. UDPglucose:alpha-D-galactose-1-phosphate uridylyltransferase (rxn00701_c0), EC 2.7.7.12
   UDP-glucose + D-Galactose 1-phosphate <=> UDP-galactose + Glucose-1-phosphate  (cytosol)
   Genes: 181

4. N-Acetyl-D-galactosamine 6-phosphate amidohydrolase (rxn03504_c0), EC 3.5.1.25
   H2O + N-Acetyl-D-galactosamine 6-phosphate <=> Acetate + D-Galactosamine 6-phosphate  (cytosol)
   Genes: 887

5. a-galactosidase (stachyose) (rxn02596_c0), EC 3.2.1.22
   H2O + Stachyose => Galactose + Melitose  (cytosol)
   Genes: 187

6. melibiose galactohydrolase (rxn00817_c0), EC 3.2.1.22
   H2O + Melibiose <=> D-Glucose + Galactose  (cytosol)
   Genes: 187

7. ATP:D-galactose 1-phosphotransferase (rxn00808_c0), EC 2.7.1.6
   ATP + Galactose => ADP + H+ + D-Galactose 1-phosphate  (cytosol)
   Genes: 182

8. UTP:alpha-D-galactose-1-phosphate uridylyltransferase (rxn00355_c0), EC 2.7.7.10
   UTP + D-Galactose 1-phosphate => PPi + UDP-galactose  (cytosol)
   Genes: 181

9. ATP:D-galactose 1-phosphotransferase (rxn15121_c0), EC 2.7.1.6
   ATP + alpha-D-Galactose <=> ADP + H+ + D-Galactose 1-phosphate  (cytosol)

10. galactitol:NAD+ 1-oxidoreductase (rxn11551_c0), EC 1.1.1.21
   NADH + H+ + Galactose <=> NAD + Dulcose  (cytosol)

11. D-Galactose:NAD+ 1-oxidoreductase (rxn00810_c0), EC 1.1.1.48
   NAD + Galactose <=> NADH + H+ + D-Galactono-1,4-lactone  (cytosol)

12. Raffinose galactohydrolase (rxn00818_c0), EC 3.2.1.22
   H2O + Melitose => Sucrose + Galactose  (cytosol)
   Genes: 187

13. rxn03838 (rxn03838_c0), EC 3.2.1.22
   H2O + Manninotriose => Galactose + Melibiose  (cytosol)
   Genes: 187

14. Lactose 6-phosphate 6-phosphogalactohydrolase (rxn02332_c0), EC 3.2.1.85
   H2O + Lactose-6-phosphate <=> beta-D-Glucose + 6-Phospho-D-galactose  (cytosol)

15. ATP:2-dehydro-3-deoxy-galactonokinase (rxn02429_c0), EC 2.7.1.178, 2.7.1.58
   ATP + 2-Dehydro-3-deoxy-D-galactonate <=> ADP + H+ + 2-Dehydro-3-deoxy-D-galactonate 6-phosphate  (cytosol)